One subsystem of Path2Models BMID000000141926, a genome-scale metabolic model of Mycobacterium sp. (strain KMS): 6 reactions and 19 genes.
The model assigns no subsystems; reactions are grouped by the KEGG pathway of their KEGG reaction, so a group may be only a fragment of its pathway. Arrows are two-way because the pipeline did not curate directions.

1. D-Ribulose-5-phosphate 3-epimerase, EC 5.1.3.1
   D-xylulose 5-phosphate(2-) <-> D-ribulose 5-phosphate(2-)  (intracellular)
   Genes: Mkms_2432 or MetaCyc_GH4X_2848_MONOMER or MetaCyc_GH4X_2449_MONOMER

2. ATP:D-xylulose 5-phosphotransferase, EC 2.7.1.17
   H(+) + D-xylulose 5-phosphate(2-) + ADP <-> ATP + D-Xylulose  (intracellular)
   Genes: Mkms_2467 or Mkms_2564 or Mkms_2574

3. UTP:alpha-D-glucose-1-phosphate uridylyltransferase, EC 2.7.7.9
   H(+) + diphosphate(3-) + UDP-D-glucose(2-) <-> H(+) + UTP (3-) + alpha-D-glucose 1-phosphate(2-)  (intracellular)
   Genes: Mkms_4376 or MetaCyc_GH4X_4418_MONOMER

4. UDP-glucose:NAD+ 6-oxidoreductase, EC 1.1.1.22
   H2O + UDP-D-glucose(2-) + 2 NAD(+) <-> 3 H(+) + 2 NADH(2-) + UDP-alpha-D-glucuronate(3-)  (intracellular)
   Genes: Mkms_0948 or Mkms_3173 or MetaCyc_GH4X_4780_MONOMER or MetaCyc_GH4X_956_MONOMER or MetaCyc_GH4X_3196_MONOMER

5. ATP:L-xylulose 1-phosphotransferase, EC 2.7.1.5
   ATP + L-Xylulose <-> ADP + L-Xylulose 1-phosphate  (intracellular)
   Genes: Mkms_4476

6. 2,5-dioxopentanoate:NADP+ 5-oxidoreductase, EC 1.2.1.-, 1.2.1.26, 1.2.1.3
   H2O + NADP(+) + 2,5-dioxopentanoate <-> 2 H(+) + 2-oxoglutarate + NADPH  (intracellular)
   Genes: Mkms_0099 or Mkms_0640 or Mkms_1287 or Mkms_4482 or Mkms_4666

Subsystem: Pentose and glucuronate interconversions